Pathway: Nitrogen cycle - Pseudomonas frederiksbergensis
KEGG pathway pfk01310
Organism: Pseudomonas frederiksbergensis (Prokaryotes > Bacteria > other Gammaproteobacteria > Pseudomonas)
Genes are placed on KEGG's reference pathway by orthology. The organism may not use every step.
Class: Pathway map

This map is essentially the same as map00910 Nitrogen metabolism, but an emphasis here is how chemical compounds are transformed as a biogeochemical cycle and how different microorganisms are involved in specific transformation processes represented by KEGG module M numbers. They include: nitrogen fixation of converting atmospheric nitrogen to ammonia by diazotrophs, such as Rhizobium and Klebsiella, nitrification or oxidation of ammonia to nitrite and nitrate by denitrifying bacteria, such as Nitrosospira, denitrification or reduction of nitrate ultimately to molecular nitrogen by denitrifying bacteria, such as Pseudomonas, dissimilatory nitrate reduction from nitrate to ammonia by many bacteria including Enterobacteria, and annamox or anaerobic ammonium oxidation for conversion of nitrite and ammonium ion directly to molecular nitrogen by certain Planctomycetota. In the nitrogen cycle, eukaryotes are involved only in the energy-consuming assimilatory nitrate reduction. More details of organism groups responsible for each transformation step can be viewed from Taxonomy mapping.

Denitrification, nitrate => nitrogen (module M00529, complete in this genome):
1. Nitrate => Nitrite. Nitrite + Acceptor + H2O <=> Nitrate + Reduced acceptor (R00798, EC 1.7.99.-). Catalysed by nitrate reductase / nitrite oxidoreductase, alpha subunit: PFAS1_25030; nitrate reductase / nitrite oxidoreductase, beta subunit: PFAS1_25035; assimilatory nitrate reductase catalytic subunit: PFAS1_20610; nitrate reductase gamma subunit: PFAS1_25045; nitrate reductase (cytochrome): PFAS1_00915; nitrate reductase (cytochrome), electron transfer subunit: PFAS1_00920.
- Alternative to step 1: Nitrate => Nitrite. 2 Ferrocytochrome + Nitrate <=> 2 Ferricytochrome + Nitrite + H2O (R03071, EC 1.9.6.1). Catalysed by nitrate reductase (cytochrome): PFAS1_00915.
2. Nitrite => Nitric oxide. Nitric oxide + H2O + Ferricytochrome c <=> Nitrite + Ferrocytochrome c + H+ (R00783, EC 1.7.2.1). Catalysed by nitrite reductase (NO-forming) / hydroxylamine reductase: PFAS1_27715. Alternatively: Nitric oxide + H2O + Oxidized azurin <=> Nitrite + Reduced azurin + H+ (R00785, EC 1.7.2.1). Catalysed by nitrite reductase (NO-forming) / hydroxylamine reductase: PFAS1_27715.
3. Nitric oxide => Nitrous oxide. 2 Nitric oxide + 2 Ferrocytochrome c + 2 H+ <=> Nitrous oxide + 2 Ferricytochrome c + H2O (R00294, EC 1.7.2.5). Catalysed by nitric oxide reductase subunit C: PFAS1_27695; nitric oxide reductase subunit B: PFAS1_27690.
4. Nitrous oxide => Nitrogen. Nitrogen + 2 Ferricytochrome c + H2O <=> Nitrous oxide + 2 Ferrocytochrome c + 2 H+ (R02804, EC 1.7.2.4). Catalysed by nitrous-oxide reductase: PFAS1_27435.

Dissimilatory nitrate reduction, nitrate => ammonia (module M00530, complete in this genome):
1. Nitrate => Nitrite. Reaction R00798 (PFAS1_25030, PFAS1_25035, PFAS1_20610, PFAS1_25045, PFAS1_00915, PFAS1_00920), as in step 1 of module M00529. Alternatively: Nitrate + Hydroquinone <=> Nitrite + Quinone + H2O (R09497, EC 1.7.5.1). Catalysed by nitrate reductase / nitrite oxidoreductase, alpha subunit: PFAS1_25030; nitrate reductase / nitrite oxidoreductase, beta subunit: PFAS1_25035; nitrate reductase gamma subunit: PFAS1_25045. Alternatively: Reaction R03071 (PFAS1_00915), as in the alternative to step 1 of module M00529.
2. Nitrite => Ammonia. Ammonia + 3 NAD+ + 2 H2O <=> Nitrite + 3 NADH + 3 H+ (R00787, EC 1.7.1.15, 1.7.1.4). Catalysed by nitrite reductase (NADH) large subunit: PFAS1_27475; nitrite reductase (NADH) small subunit: PFAS1_27470; nitrite reductase [NAD(P)H] small subunit: PFAS1_20615; nitrite reductase [NAD(P)H] large subunit: PFAS1_20620.

Modules complete in this genome:
- Denitrification, nitrate => nitrogen (M00529)
- Assimilatory nitrate reduction, nitrate => ammonia (M00531)
- Dissimilatory nitrate reduction, nitrate => ammonia (M00530)
